Cardiolipin Biosynthesis CL(18:4(6Z,9Z,12Z,15Z)/18:0/16:0/18:0) (SMP0660036)

Organism: Rattus norvegicus
Category: Metabolite Pathway / Metabolic
Propagated by homology from SMP0219452

Summary
Cardiolipin (CL) is an important component of the inner mitochondrial membrane where it constitutes about 20% of the total lipid composition. It is essential for the optimal function of numerous enzymes that are involved in mitochondrial energy metabolism (Wikipedia). Cardiolipin biosynthesis occurs mainly in the mitochondria, but there also exists an alternative synthesis route for CDP-diacylglycerol that takes place in the endoplasmic reticulum. This second route may supplement this pathway. All membrane-localized enzymes are coloured dark green in the image. First, dihydroxyacetone phosphate (or glycerone phosphate) from glycolysis is used by the cytosolic enzyme glycerol-3-phosphate dehydrogenase [NAD(+)] to synthesize sn-glycerol 3-phosphate. Second, the mitochondrial outer membrane enzyme glycerol-3-phosphate acyltransferase esterifies an acyl-group to the sn-1 position of sn-glycerol 3-phosphate to form 1-acyl-sn-glycerol 3-phosphate (lysophosphatidic acid or LPA). Third, the enzyme 1-acyl-sn-glycerol-3-phosphate acyltransferase converts LPA into phosphatidic acid (PA or 1,2-diacyl-sn-glycerol 3-phosphate) by esterifying an acyl-group to the sn-2 position of the glycerol backbone. PA is then transferred to the inner mitochondrial membrane to continue cardiolipin synthesis. Fourth, magnesium-dependent phosphatidate cytidylyltransferase catalyzes the conversion of PA into CDP-diacylglycerol. Fifth, CDP-diacylglycerol--glycerol-3-phosphate 3-phosphatidyltransferase synthesizes phosphatidylglycerophosphate (PGP). Sixth, phosphatidylglycerophosphatase and protein-tyrosine phosphatase dephosphorylates PGP to form phosphatidylglycerol (PG). Last, cardiolipin synthase catalyzes the synthesis of cardiolipin by transferring a phosphatidyl group from a second CDP-diacylglycerol to PG. It requires a divalent metal cation cofactor.

References
PMID 15057822, PMID 22673903, PMID 15489334, PMID 15632090